leucine biosynthesis in an organism or community that the file does not name
Subsystem of Oxford Tomato Core Model (corihart/Thesis_code), a genome-scale metabolic model of an organism or community that the file does not name. It holds 10 reactions.

- ACETYL-COA + 2-KETO-ISOVALERATE + H2O => 3-CARBOXY-3-HYDROXY-ISOCAPROATE + H+ + CO-A in the p_00. 2-ISOPROPYLMALATESYN-RXN:NIL (EC 2.3.3.13), no gene assigned.
- 3-CARBOXY-3-HYDROXY-ISOCAPROATE => H2O + CPD-9451 in the p_00. 3-ISOPROPYLMALISOM-RXN:NIL (EC 4.2.1.33), no gene assigned.
- H2O + CPD-9451 => 2-D-THREO-HYDROXY-3-CARBOXY-ISOCAPROATE in the p_00. RXN-8991:NIL (EC 4.2.1.33), no gene assigned.
- NAD + 2-D-THREO-HYDROXY-3-CARBOXY-ISOCAPROATE => NADH + H+ + CPD-7100 in the p_00. 3-ISOPROPYLMALDEHYDROG-RXN:3-isopropylmalate dehydrogenase (EC 1.1.1.85), no gene assigned.
- CPD-7100 + H+ => 2K-4CH3-PENTANOATE + CARBON-DIOXIDE in the p_00. RXN-7800:NIL, no gene assigned.
- ACETYL-COA + 2-KETO-ISOVALERATE + H2O => 3-CARBOXY-3-HYDROXY-ISOCAPROATE + H+ + CO-A in the p_12. 2-ISOPROPYLMALATESYN-RXN:NIL (EC 2.3.3.13), no gene assigned.
- 3-CARBOXY-3-HYDROXY-ISOCAPROATE => CPD-9451 + H2O in the p_12. 3-ISOPROPYLMALISOM-RXN:NIL (EC 4.2.1.33), no gene assigned.
- H2O + CPD-9451 => 2-D-THREO-HYDROXY-3-CARBOXY-ISOCAPROATE in the p_12. RXN-8991:NIL (EC 4.2.1.33), no gene assigned.
- 2-D-THREO-HYDROXY-3-CARBOXY-ISOCAPROATE + NAD => NADH + H+ + CPD-7100 in the p_12. 3-ISOPROPYLMALDEHYDROG-RXN:3-isopropylmalate dehydrogenase (EC 1.1.1.85), no gene assigned.
- CPD-7100 + H+ => 2K-4CH3-PENTANOATE + CARBON-DIOXIDE in the p_12. RXN-7800:NIL, no gene assigned.